EMBL GEMs Gordonibacter pamelaeae 7 10 1 b 7 10 1 bT: Cell Envelope Biosynthesis
Organism: Gordonibacter pamelaeae 7 10 1 b 7 10 1 bT
87 reactions and 23 genes.
The model file names no subsystems; reactions are grouped by the subsystem or pathway that their identifiers have in BiGG, VMH, KEGG or MetaCyc, so a group may be only a fragment of its pathway.

reaction | equation | compartment | EC | gene rule | PMID
3OAR40: 3-oxoacyl-[acyl-carrier-protein] reductase (n-C4:0) | Acetoacetyl-ACP + H+ + NADPH ⇌ (3R)-3-Hydroxyacyl-[acyl-carrier protein] + NADP+ | cytosol | 1.1.1.100 | WP_015538658.1 or C1877_RS14785 [WP_015539847_1] or WP_041238864.1 or WP_041239457.1 or WP_083808901.1 | -
3HAD40: 3-hydroxyacyl-[acyl-carrier-protein] dehydratase (n-C4:0) | (3R)-3-Hydroxyacyl-[acyl-carrier protein] → But-2-enoyl-[acyl-carrier protein] + H2O | cytosol | 4.2.1.58 | fabZ [WP_015539842_1] | -
EAR40x: Enoyl-[acyl-carrier-protein] reductase (NADH) (n-C4:0) | But-2-enoyl-[acyl-carrier protein] + H+ + NADH → Butyryl-ACP (n-C4:0ACP) + NAD+ | cytosol | 2.3.1.- | - | -
3OAS60: 3-oxoacyl-[acyl-carrier-protein] synthase (n-C6:0) | Butyryl-ACP (n-C4:0ACP) + H+ + Malonyl-[acyl-carrier protein] → 3-Oxohexanoyl-[acyl-carrier protein] + Acyl carrier protein + CO2 | cytosol | 2.3.1.86 | C1877_RS02445 [WP_041239228_1] | -
3OAR60: 3-oxoacyl-[acyl-carrier-protein] reductase (n-C6:0) | 3-Oxohexanoyl-[acyl-carrier protein] + H+ + NADPH ⇌ (R)-3-Hydroxyhexanoyl-[acyl-carrier protein] + NADP+ | cytosol | 2.3.1.86 | WP_015538658.1 or C1877_RS14785 [WP_015539847_1] or WP_041238864.1 or WP_041239457.1 or WP_083808901.1 | -
3HAD60: 3-hydroxyacyl-[acyl-carrier-protein] dehydratase (n-C6:0) | (R)-3-Hydroxyhexanoyl-[acyl-carrier protein] → H2O + Trans-Hex-2-enoyl-[acyl-carrier protein] | cytosol | 4.2.1.59 | fabZ [WP_015539842_1] | -
EAR60x: Enoyl-[acyl-carrier-protein] reductase (NADH) (n-C6:0) | H+ + NADH + Trans-Hex-2-enoyl-[acyl-carrier protein] → Hexanoyl-ACP (n-C6:0ACP) + NAD+ | cytosol | 2.3.1.- | - | -
3OAS80: 3-oxoacyl-[acyl-carrier-protein] synthase (n-C8:0) | H+ + Hexanoyl-ACP (n-C6:0ACP) + Malonyl-[acyl-carrier protein] → 3-Oxooctanoyl-[acyl-carrier protein] + Acyl carrier protein + CO2 | cytosol | 2.3.1.86 | C1877_RS02445 [WP_041239228_1] | -
3OAR80: 3-oxoacyl-[acyl-carrier-protein] reductase (n-C8:0) | 3-Oxooctanoyl-[acyl-carrier protein] + H+ + NADPH ⇌ (R)-3-Hydroxyoctanoyl-[acyl-carrier protein] + NADP+ | cytosol | 2.3.1.86 | WP_015538658.1 or C1877_RS14785 [WP_015539847_1] or WP_041238864.1 or WP_041239457.1 or WP_083808901.1 | -
3HAD80: 3-hydroxyacyl-[acyl-carrier-protein] dehydratase (n-C8:0) | (R)-3-Hydroxyoctanoyl-[acyl-carrier protein] → H2O + Trans-Oct-2-enoyl-[acyl-carrier protein] | cytosol | 4.2.1.59 | fabZ [WP_015539842_1] | -
EAR80x: Enoyl-[acyl-carrier-protein] reductase (NADH) (n-C8:0) | H+ + NADH + Trans-Oct-2-enoyl-[acyl-carrier protein] → NAD+ + Octanoyl-ACP (n-C8:0ACP) | cytosol | 2.3.1.- | - | -
3OAS100: 3-oxoacyl-[acyl-carrier-protein] synthase (n-C10:0) | H+ + Malonyl-[acyl-carrier protein] + Octanoyl-ACP (n-C8:0ACP) → 3-Oxodecanoyl-[acyl-carrier protein] + Acyl carrier protein + CO2 | cytosol | 2.3.1.86 | C1877_RS02445 [WP_041239228_1] | -
3OAR100: 3-oxoacyl-[acyl-carrier-protein] reductase (n-C10:0) | 3-Oxodecanoyl-[acyl-carrier protein] + H+ + NADPH ⇌ (R)-3-Hydroxydecanoyl-[acyl-carrier protein] + NADP+ | cytosol | 2.3.1.86 | WP_015538658.1 or C1877_RS14785 [WP_015539847_1] or WP_041238864.1 or WP_041239457.1 or WP_083808901.1 | -
3HAD100: 3-hydroxyacyl-[acyl-carrier-protein] dehydratase (n-C10:0) | (R)-3-Hydroxydecanoyl-[acyl-carrier protein] → H2O + Trans-Dec-2-enoyl-[acyl-carrier protein] | cytosol | 4.2.1.59 | fabZ [WP_015539842_1] | -
EAR100x: Enoyl-[acyl-carrier-protein] reductase (NADH) (n-C10:0) | H+ + NADH + Trans-Dec-2-enoyl-[acyl-carrier protein] → Decanoyl-ACP (n-C10:0ACP) + NAD+ | cytosol | 2.3.1.- | - | -
3OAS120: 3-oxoacyl-[acyl-carrier-protein] synthase (n-C12:0) | Decanoyl-ACP (n-C10:0ACP) + H+ + Malonyl-[acyl-carrier protein] → 3-Oxododecanoyl-[acyl-carrier protein] + Acyl carrier protein + CO2 | cytosol | 2.3.1.86 | C1877_RS02445 [WP_041239228_1] | -
3OAR120: 3-oxoacyl-[acyl-carrier-protein] reductase (n-C12:0) | 3-Oxododecanoyl-[acyl-carrier protein] + H+ + NADPH ⇌ (R)-3-Hydroxydodecanoyl-[acyl-carrier protein] + NADP+ | cytosol | 2.3.1.86 | WP_015538658.1 or C1877_RS14785 [WP_015539847_1] or WP_041238864.1 or WP_041239457.1 or WP_083808901.1 | -
3HAD120: 3-hydroxyacyl-[acyl-carrier-protein] dehydratase (n-C12:0) | (R)-3-Hydroxydodecanoyl-[acyl-carrier protein] → H2O + Trans-Dodec-2-enoyl-[acyl-carrier protein] | cytosol | 4.2.1.59 | fabZ [WP_015539842_1] | -
EAR120y: Enoyl-[acyl-carrier-protein] reductase (NADPH) (n-C12:0) | H+ + NADPH + Trans-Dodec-2-enoyl-[acyl-carrier protein] → Dodecanoyl-ACP (n-C12:0ACP) + NADP+ | cytosol | 2.3.1.86 | - | -
3OAS140: 3-oxoacyl-[acyl-carrier-protein] synthase (n-C14:0) | Dodecanoyl-ACP (n-C12:0ACP) + H+ + Malonyl-[acyl-carrier protein] → 3-Oxotetradecanoyl-[acyl-carrier protein] + Acyl carrier protein + CO2 | cytosol | 2.3.1.86 | C1877_RS02445 [WP_041239228_1] | -
3OAR140: 3-oxoacyl-[acyl-carrier-protein] reductase (n-C14:0) | 3-Oxotetradecanoyl-[acyl-carrier protein] + H+ + NADPH ⇌ (R)-3-Hydroxytetradecanoyl-[acyl-carrier protein] + NADP+ | cytosol | 2.3.1.86 | WP_015538658.1 or C1877_RS14785 [WP_015539847_1] or WP_041238864.1 or WP_041239457.1 or WP_083808901.1 | -
3HAD140: 3-hydroxyacyl-[acyl-carrier-protein] dehydratase (n-C14:0) | (R)-3-Hydroxytetradecanoyl-[acyl-carrier protein] → H2O + Trans-Tetradec-2-enoyl-[acyl-carrier protein] | cytosol | 4.2.1.59 | fabZ [WP_015539842_1] | -
EAR140x: Enoyl-[acyl-carrier-protein] reductase (NADH) (n-C14:0) | H+ + NADH + Trans-Tetradec-2-enoyl-[acyl-carrier protein] → Myristoyl-ACP (n-C14:0ACP) + NAD+ | cytosol | 2.3.1.- | - | -
3OAS160: 3-oxoacyl-[acyl-carrier-protein] synthase (n-C16:0) | H+ + Malonyl-[acyl-carrier protein] + Myristoyl-ACP (n-C14:0ACP) → 3-Oxohexadecanoyl-[acyl-carrier protein] + Acyl carrier protein + CO2 | cytosol | 2.3.1.86 | C1877_RS02445 [WP_041239228_1] | -
3OAR160: 3-oxoacyl-[acyl-carrier-protein] reductase (n-C16:0) | 3-Oxohexadecanoyl-[acyl-carrier protein] + H+ + NADPH ⇌ R-3-hydroxypalmitoyl-[acyl-carrier protein] + NADP+ | cytosol | 2.3.1.86 | WP_015538658.1 or C1877_RS14785 [WP_015539847_1] or WP_041238864.1 or WP_041239457.1 or WP_083808901.1 | -
3HAD160: 3-hydroxyacyl-[acyl-carrier-protein] dehydratase (n-C16:0) | R-3-hydroxypalmitoyl-[acyl-carrier protein] → H2O + Trans-Hexadec-2-enoyl-[acyl-carrier protein] | cytosol | 4.2.1.59 | fabZ [WP_015539842_1] | -
EAR160y: Enoyl-[acyl-carrier-protein] reductase (NADPH) (n-C16:0) | H+ + NADPH + Trans-Hexadec-2-enoyl-[acyl-carrier protein] → NADP+ + Palmitoyl-ACP (n-C16:0ACP) | cytosol | 1.3.1.10 | - | -
3OAS180: 3-oxoacyl-[acyl-carrier-protein] synthase (n-C18:0) | H+ + Malonyl-[acyl-carrier protein] + Palmitoyl-ACP (n-C16:0ACP) → 3-Oxooctadecanoyl-[acyl-carrier protein] + Acyl carrier protein + CO2 | cytosol | 2.3.1.41 | C1877_RS02445 [WP_041239228_1] | -
3OAR180: 3-oxoacyl-[acyl-carrier-protein] reductase (n-C18:0) | 3-Oxooctadecanoyl-[acyl-carrier protein] + H+ + NADPH ⇌ (R)-3-Hydroxyoctadecanoyl-[acyl-carrier protein] + NADP+ | cytosol | 1.1.1.100 | WP_015538658.1 or C1877_RS14785 [WP_015539847_1] or WP_041238864.1 or WP_041239457.1 or WP_083808901.1 | -
3HAD180: 3-hydroxyacyl-[acyl-carrier-protein] dehydratase (n-C18:0) | (R)-3-Hydroxyoctadecanoyl-[acyl-carrier protein] → H2O + Trans-octadec-2-enoyl-[acyl-carrier protein] | cytosol | 4.2.1.61 | fabZ [WP_015539842_1] | -
EAR180x: Enoyl-[acyl-carrier-protein] reductase (NADH) (n-C18:0) | H+ + NADH + Trans-octadec-2-enoyl-[acyl-carrier protein] → NAD+ + Octadecanoyl-ACP (n-C18:0ACP) | cytosol | 1.3.1.9 | - | -
AACPS8: Acyl-[acyl-carrier-protein] synthetase  (n-C10:0) | Acyl carrier protein + ATP + Decanoate (n-C10:0) → AMP + Decanoyl-ACP (n-C10:0ACP) + Diphosphate | cytosol | 6.2.1.20 | - | -
T2DECAI: Trans-2-decenoyl-ACP isomerase | Trans-Dec-2-enoyl-[acyl-carrier protein] ⇌ Cis-dec-3-enoyl-[acyl-carrier protein] (n-C10:1) | cytosol | - | - | -
3OAS121: 3-oxoacyl-[acyl-carrier-protein] synthase (n-C12:1) | Cis-dec-3-enoyl-[acyl-carrier protein] (n-C10:1) + H+ + Malonyl-[acyl-carrier protein] → 3-oxo-cis-dodec-5-enoyl-[acyl-carrier protein] + Acyl carrier protein + CO2 | cytosol | 2.3.1.41 | C1877_RS02445 [WP_041239228_1] | -
3OAR121: 3-oxoacyl-[acyl-carrier-protein] reductase (n-C12:1) | 3-oxo-cis-dodec-5-enoyl-[acyl-carrier protein] + H+ + NADPH → (R)-3-hydroxy-cis-dodec-5-enoyl-[acyl-carrier protein] + NADP+ | cytosol | 1.1.1.100 | WP_015538658.1 or C1877_RS14785 [WP_015539847_1] or WP_041238864.1 or WP_041239457.1 or WP_083808901.1 | -
3HAD121: 3-hydroxyacyl-[acyl-carrier-protein] dehydratase (n-C12:1) | (R)-3-hydroxy-cis-dodec-5-enoyl-[acyl-carrier protein] → H2O + Trans-3-cis-5-dodecenoyl-[acyl-carrier protein] | cytosol | 4.2.1.61 | fabZ [WP_015539842_1] | -
EAR121x: Enoyl-[acyl-carrier-protein] reductase (NADH) (n-C12:1) | H+ + NADH + Trans-3-cis-5-dodecenoyl-[acyl-carrier protein] → Cis-dodec-5-enoyl-[acyl-carrier protein] (n-C12:1) + NAD+ | cytosol | 1.3.1.9 | - | -
3OAS141: 3-oxoacyl-[acyl-carrier-protein] synthase (n-C14:1) | Cis-dodec-5-enoyl-[acyl-carrier protein] (n-C12:1) + H+ + Malonyl-[acyl-carrier protein] → 3-oxo-cis-myristol-7-eoyl-[acyl-carrier protein] + Acyl carrier protein + CO2 | cytosol | 2.3.1.41 | C1877_RS02445 [WP_041239228_1] | -
3OAR141: 3-oxoacyl-[acyl-carrier-protein] reductase (n-C14:1) | 3-oxo-cis-myristol-7-eoyl-[acyl-carrier protein] + H+ + NADPH → (R)-3-hydroxy-cis-myristol-7-eoyl-[acyl-carrier protein] + NADP+ | cytosol | 1.1.1.100 | WP_015538658.1 or C1877_RS14785 [WP_015539847_1] or WP_041238864.1 or WP_041239457.1 or WP_083808901.1 | -
3HAD141: 3-hydroxyacyl-[acyl-carrier-protein] dehydratase (n-C14:1) | (R)-3-hydroxy-cis-myristol-7-eoyl-[acyl-carrier protein] → H2O + Trans-3-cis-7-myristoleoyl-[acyl-carrier protein] | cytosol | 4.2.1.61 | fabZ [WP_015539842_1] | -
EAR141y: Enoyl-[acyl-carrier-protein] reductase (NADPH) (n-C14:1) | H+ + NADPH + Trans-3-cis-7-myristoleoyl-[acyl-carrier protein] → NADP+ + Cis-tetradec-7-enoyl-[acyl-carrier protein] (n-C14:1) | cytosol | 1.3.1.10 | - | -
3OAS161: 3-oxoacyl-[acyl-carrier-protein] synthase (n-C16:1) | H+ + Malonyl-[acyl-carrier protein] + Cis-tetradec-7-enoyl-[acyl-carrier protein] (n-C14:1) → 3-oxo-cis-palm-9-eoyl-[acyl-carrier protein] + Acyl carrier protein + CO2 | cytosol | 2.3.1.41 | C1877_RS02445 [WP_041239228_1] | -
3OAR161: 3-oxoacyl-[acyl-carrier-protein] reductase (n-C16:1) | 3-oxo-cis-palm-9-eoyl-[acyl-carrier protein] + H+ + NADPH → (R)-3-hydroxy-cis-palm-9-eoyl-[acyl-carrier protein] + NADP+ | cytosol | 1.1.1.100 | WP_015538658.1 or C1877_RS14785 [WP_015539847_1] or WP_041238864.1 or WP_041239457.1 or WP_083808901.1 | -
3HAD161: 3-hydroxyacyl-[acyl-carrier-protein] dehydratase (n-C16:1) | (R)-3-hydroxy-cis-palm-9-eoyl-[acyl-carrier protein] → H2O + Trans-3-cis-9-palmitoleoyl-[acyl-carrier protein] | cytosol | 4.2.1.61 | fabZ [WP_015539842_1] | -
EAR161x: Enoyl-[acyl-carrier-protein] reductase (NADH) (n-C16:1) | H+ + NADH + Trans-3-cis-9-palmitoleoyl-[acyl-carrier protein] → Cis-hexadec-9-enoyl-[acyl-carrier protein] (n-C16:1) + NAD+ | cytosol | 1.3.1.9 | - | -
3OAS181: 3-oxoacyl-[acyl-carrier-protein] synthase (n-C18:1) | H+ + Cis-hexadec-9-enoyl-[acyl-carrier protein] (n-C16:1) + Malonyl-[acyl-carrier protein] → 3-oxo-cis-vacc-11-enoyl-[acyl-carrier protein] + Acyl carrier protein + CO2 | cytosol | 2.3.1.179 | C1877_RS02445 [WP_041239228_1] | -
3OAR181: 3-oxoacyl-[acyl-carrier-protein] reductase (n-C18:1) | 3-oxo-cis-vacc-11-enoyl-[acyl-carrier protein] + H+ + NADPH → (R)-3-hydroxy-cis-vacc-11-enoyl-[acyl-carrier protein] + NADP+ | cytosol | 1.1.1.100 | WP_015538658.1 or C1877_RS14785 [WP_015539847_1] or WP_041238864.1 or WP_041239457.1 or WP_083808901.1 | -
3HAD181: 3-hydroxyacyl-[acyl-carrier-protein] dehydratase (n-C18:1) | (R)-3-hydroxy-cis-vacc-11-enoyl-[acyl-carrier protein] → H2O + Trans-3-cis-11-vacceoyl-[acyl-carrier protein] | cytosol | 4.2.1.61 | fabZ [WP_015539842_1] | -
EAR181y: Enoyl-[acyl-carrier-protein] reductase (NADPH) (n-C18:1) | H+ + NADPH + Trans-3-cis-11-vacceoyl-[acyl-carrier protein] → NADP+ + Cis-octadec-11-enoyl-[acyl-carrier protein] (n-C18:1) | cytosol | 1.3.1.10 | - | -
ALAALAr: D-alanine-D-alanine ligase (reversible) | 2 D-Alanine + ATP ⇌ ADP + D-Alanyl-D-alanine + H+ + Phosphate | cytosol | 6.3.2.4 | WP_015539284.1 or WP_015539762.1 | -
UGMDDS: UDP-N-acetylmuramoyl-L-alanyl-D-glutamyl-meso-2,6-diaminopimeloyl-D-alanyl-D-alanine synthetase | D-Alanyl-D-alanine + ATP + UDP-N-acetylmuramoyl-L-alanyl-D-gamma-glutamyl-meso-2,6-diaminopimelate → ADP + H+ + Phosphate + UDP-N-acetylmuramoyl-L-alanyl-D-glutamyl-meso-2,6-diaminopimeloyl-D-alanyl-D-alanine | cytosol | 6.3.2.10 | - | -
PAPPT3: Phospho-N-acetylmuramoyl-pentapeptide-transferase (meso-2,6-diaminopimelate) | Undecaprenyl phosphate + UDP-N-acetylmuramoyl-L-alanyl-D-glutamyl-meso-2,6-diaminopimeloyl-D-alanyl-D-alanine → Undecaprenyl-diphospho-N-acetylmuramoyl-L-alanyl-D-glutamyl-meso-2,6-diaminopimeloyl-D-alanyl-D-alanine + UMP | cytosol | 2.7.8.13 | mraY [WP_015539772_1] | -
UAGPT3: UDP-N-acetylglucosamine-N-acetylmuramyl-(pentapeptide)pyrophosphoryl-undecaprenol N-acetylglucosamine transferase | UDP-N-acetyl-D-glucosamine + Undecaprenyl-diphospho-N-acetylmuramoyl-L-alanyl-D-glutamyl-meso-2,6-diaminopimeloyl-D-alanyl-D-alanine → H+ + Undecaprenyl-diphospho-N-acetylmuramoyl-(N-acetylglucosamine)-L-ala-D-glu-meso-2,6-diaminopimeloyl-D-ala-D-ala + UDP | cytosol | 2.4.1.227 | WP_041239424.1 or WP_041239462.1 | -
FACOAL100t2pp: Fatty-acid-CoA ligase (decanoate transport via vectoral Co-A coupling) | ATP [cytosol] + CoA [cytosol] + Decanoate (n-C10:0) [periplasm] + H+ [periplasm] → AMP [cytosol] + Decanoyl-CoA (n-C10:0CoA) [cytosol] + H+ [cytosol] + Diphosphate [cytosol] | several | - | C1877_RS06200 [WP_015538681_1] or WP_041239550.1 | -
FACOAE100: Fatty-acid-CoA thioesterase (decanoate) | Decanoyl-CoA (n-C10:0CoA) + H2O → CoA + Decanoate (n-C10:0) + H+ | cytosol | 3.1.2.2 | - | -
FACOAL120t2pp: Fatty-acid-CoA ligase (dodecanoate transport via vectoral Co-A coupling) | ATP [cytosol] + CoA [cytosol] + Dodecanoate (n-C12:0) [periplasm] + H+ [periplasm] → AMP [cytosol] + Dodecanoyl-CoA (n-C12:0CoA) [cytosol] + H+ [cytosol] + Diphosphate [cytosol] | several | - | C1877_RS06200 [WP_015538681_1] or WP_041239550.1 | -
FACOAL140t2pp: Fatty-acid-CoA ligase (tetradecanoate transport via vectoral Co-A coupling) | ATP [cytosol] + CoA [cytosol] + H+ [periplasm] + Tetradecanoate (n-C14:0) [periplasm] → AMP [cytosol] + H+ [cytosol] + Diphosphate [cytosol] + Tetradecanoyl-CoA (n-C14:0CoA) [cytosol] | several | - | C1877_RS06200 [WP_015538681_1] or WP_041239550.1 | -
FACOAE140: Fatty-acid-CoA thioesterase (tetradecanoate) | H2O + Tetradecanoyl-CoA (n-C14:0CoA) → CoA + H+ + Tetradecanoate (n-C14:0) | cytosol | 3.1.2.2 | - | -
FACOAL141t2pp: Fatty-acid-CoA ligase (tetradecenoate transport via vectoral Co-A coupling) | ATP [cytosol] + CoA [cytosol] + H+ [periplasm] + Tetradecenoate (n-C14:1) [periplasm] → AMP [cytosol] + H+ [cytosol] + Diphosphate [cytosol] + Tetradecenoyl-CoA (n-C14:1CoA) [cytosol] | several | - | C1877_RS06200 [WP_015538681_1] or WP_041239550.1 | -
FACOAE141: Fatty-acid-CoA thioesterase (tetradecenoate) | H2O + Tetradecenoyl-CoA (n-C14:1CoA) → CoA + H+ + Tetradecenoate (n-C14:1) | cytosol | - | - | -
FACOAL160t2pp: Fatty-acid-CoA ligase (hexadecanoate transport via vectoral Co-A coupling) | ATP [cytosol] + CoA [cytosol] + H+ [periplasm] + Hexadecanoate (n-C16:0) [periplasm] → AMP [cytosol] + H+ [cytosol] + Palmitoyl-CoA (n-C16:0CoA) [cytosol] + Diphosphate [cytosol] | several | - | C1877_RS06200 [WP_015538681_1] or WP_041239550.1 | -
FACOAL161t2pp: Fatty-acid-CoA ligase (hexadecenoate transport via vectoral Co-A coupling) | ATP [cytosol] + CoA [cytosol] + H+ [periplasm] + Hexadecenoate (n-C16:1) [periplasm] → AMP [cytosol] + H+ [cytosol] + Hexadecenoyl-CoA (n-C16:1CoA) [cytosol] + Diphosphate [cytosol] | several | - | C1877_RS06200 [WP_015538681_1] or WP_041239550.1 | -
FACOAE161: Fatty-acid-CoA thioesterase (hexadecenoate) | H2O + Hexadecenoyl-CoA (n-C16:1CoA) → CoA + H+ + Hexadecenoate (n-C16:1) | cytosol | - | - | -
FACOAL180t2pp: Fatty-acid-CoA ligase (octadecanoate transport via vectoral Co-A coupling) | ATP [cytosol] + CoA [cytosol] + H+ [periplasm] + Octadecanoate (n-C18:0) [periplasm] → AMP [cytosol] + H+ [cytosol] + Diphosphate [cytosol] + Stearoyl-CoA (n-C18:0CoA) [cytosol] | several | - | C1877_RS06200 [WP_015538681_1] or WP_041239550.1 | -
FACOAL181t2pp: Fatty-acid-CoA ligase (octadecenoate transport via vectoral Co-A coupling) | ATP [cytosol] + CoA [cytosol] + H+ [periplasm] + Octadecenoate (n-C18:1) [periplasm] → AMP [cytosol] + H+ [cytosol] + Octadecenoyl-CoA (n-C18:1CoA) [cytosol] + Diphosphate [cytosol] | several | - | C1877_RS06200 [WP_015538681_1] or WP_041239550.1 | -
FACOAE181: Fatty-acid-CoA thioesterase (octadecenoate) | H2O + Octadecenoyl-CoA (n-C18:1CoA) → CoA + H+ + Octadecenoate (n-C18:1) | cytosol | - | - | -
FACOAL60t2pp: Fatty-acid-CoA ligase (hexanoate transport via vectoral Co-A coupling) | ATP [cytosol] + CoA [cytosol] + H+ [periplasm] + Hexanoate (n-C6:0) [periplasm] → AMP [cytosol] + H+ [cytosol] + Hexanoyl-CoA (n-C6:0CoA) [cytosol] + Diphosphate [cytosol] | several | - | C1877_RS06200 [WP_015538681_1] or WP_041239550.1 | -
FACOAE60: Fatty-acid-CoA thioesterase (hexanoate) | H2O + Hexanoyl-CoA (n-C6:0CoA) → CoA + H+ + Hexanoate (n-C6:0) | cytosol | - | - | -
FACOAL80t2pp: Fatty-acid-CoA ligase (octanoate transport via vectoral Co-A coupling) | ATP [cytosol] + CoA [cytosol] + H+ [periplasm] + Octanoate (n-C8:0) [periplasm] → AMP [cytosol] + H+ [cytosol] + Octanoyl-CoA (n-C8:0CoA) [cytosol] + Diphosphate [cytosol] | several | - | C1877_RS06200 [WP_015538681_1] or WP_041239550.1 | -
G1PACT: Glucosamine-1-phosphate N-acetyltransferase | Acetyl-CoA + D-Glucosamine 1-phosphate → N-Acetyl-D-glucosamine 1-phosphate + CoA + H+ | cytosol | 2.3.1.157 | WP_083808777.1 | -
UAGDP: UDP-N-acetylglucosamine diphosphorylase | N-Acetyl-D-glucosamine 1-phosphate + H+ + UTP → Diphosphate + UDP-N-acetyl-D-glucosamine | cytosol | 2.7.7.23 | WP_083808777.1 | -
UAGCVT: UDP-N-acetylglucosamine 1-carboxyvinyltransferase | Phosphoenolpyruvate + UDP-N-acetyl-D-glucosamine → Phosphate + UDP-N-acetyl-3-O-(1-carboxyvinyl)-D-glucosamine | cytosol | 2.5.1.7 | murA [WP_015540365_1] | -
UAPGR: UDP-N-acetylenolpyruvoylglucosamine reductase | H+ + NADPH + UDP-N-acetyl-3-O-(1-carboxyvinyl)-D-glucosamine → NADP+ + UDP-N-acetylmuramate | cytosol | 1.3.1.98 | - | -
UAMAS: UDP-N-acetylmuramoyl-L-alanine synthetase | L-Alanine + ATP + UDP-N-acetylmuramate → ADP + H+ + Phosphate + UDP-N-acetylmuramoyl-L-alanine | cytosol | 6.3.2.8 | - | -
UAMAGS: UDP-N-acetylmuramoyl-L-alanyl-D-glutamate synthetase | ATP + D-Glutamate + UDP-N-acetylmuramoyl-L-alanine → ADP + H+ + Phosphate + UDP-N-acetylmuramoyl-L-alanyl-D-glutamate | cytosol | 6.3.2.9 | - | -
UAAGDS: UDP-N-acetylmuramoyl-L-alanyl-D-glutamyl-meso-2,6-diaminopimelate synthetase | Meso-2,6-Diaminoheptanedioate + ATP + UDP-N-acetylmuramoyl-L-alanyl-D-glutamate → ADP + H+ + Phosphate + UDP-N-acetylmuramoyl-L-alanyl-D-gamma-glutamyl-meso-2,6-diaminopimelate | cytosol | 6.3.2.13 | C1877_RS12810 [WP_015540128_1] or WP_041239428.1 | -
GALUi: UTP-glucose-1-phosphate uridylyltransferase (irreversible) | D-Glucose 1-phosphate + H+ + UTP → Diphosphate + UDPglucose | cytosol | 2.7.7.9 | C1877_RS09150 [WP_015538991_1] | -
UDPGD: UDPglucose 6-dehydrogenase | H2O + 2 NAD+ + UDPglucose → 3 H+ + 2 NADH + UDP-D-glucuronate | cytosol | 1.1.1.22 | WP_015539569.1 | -
GF6PTA: Glutamine-fructose-6-phosphate transaminase | D-Fructose 6-phosphate + L-Glutamine → D-Glucosamine 6-phosphate + L-Glutamate | cytosol | 2.6.1.16 | glmS [WP_015539977_1] | -
PGAMT: Phosphoglucosamine mutase | D-Glucosamine 1-phosphate ⇌ D-Glucosamine 6-phosphate | cytosol | 5.4.2.10 | - | -
GLUR: Glutamate racemase | D-Glutamate ⇌ L-Glutamate | cytosol | 5.1.1.3 | WP_015538729.1 | -
MDDCP1ex: Murein D,D-carboxypeptidase (murein5px4p) (periplasm) | H2O + Two disacharide linked murein units, pentapeptide crosslinked tetrapeptide (A2pm->D-ala) (middle of chain) → D-Alanine + Two disacharide linked murein units, tetrapeptide corsslinked tetrapeptide (A2pm->D-ala) (middle of chain) | extracellular space | 3.4.16.4 | WP_041238795.1 | -
MDDCP2ex: Murein D,D-carboxypeptidase (murein5px4px4p) (periplasm) | H2O + Three disacharide linked murein units (pentapeptide crosslinked tetrapeptide (A2pm->D-ala) tetrapeptide corsslinked tetrapeptide (A2pm->D-ala)) (middle of chain) → D-Alanine + Three disacharide linked murein units (tetrapeptide crosslinked tetrapeptide (A2pm->D-ala) & tetrapeptide corsslinked tetrapeptide (A2pm->D-ala)) (middle of chain) | extracellular space | 3.4.16.4 | WP_041238795.1 | -
MDDCP3ex: Murein D,D-carboxypeptidase (murein5p5p) (periplasm) | H2O + Two linked disacharide pentapeptide murein units (uncrosslinked, middle of chain) → D-Alanine + Two linked disacharide pentapeptide and tetrapeptide murein units (uncrosslinked, middle of chain) | extracellular space | 3.4.16.4 | WP_041238795.1 | -
MDDCP4ex: Murein D,D-carboxypeptidase (murein5p4p) (periplasm) | H2O + Two linked disacharide pentapeptide and tetrapeptide murein units (uncrosslinked, middle of chain) → D-Alanine + Two linked disacharide tetrapeptide murein units (uncrosslinked, middle of chain) | extracellular space | 3.4.16.4 | WP_041238795.1 | -
MDDCP5ex: Murein D,D-carboxypeptidase (murein5p3p) (periplasm) | H2O + Two linked disacharide pentapeptide and tripeptide murein units (uncrosslinked, middle of chain) → D-Alanine + Two linked disacharide tetrapeptide and tripeptide murein units (uncrosslinked, middle of chain) | extracellular space | 3.4.16.4 | WP_041238795.1 | -
UDCPDP: Undecaprenyl-diphosphatase | H2O + Undecaprenyl diphosphate → H+ + Phosphate + Undecaprenyl phosphate | cytosol | - | - | -